Starch and sucrose metabolism in Staphylococcus aureus subsp aureus TW20
Subsystem of AGORA2 Staphylococcus aureus subsp aureus TW20, a genome-scale metabolic model of Staphylococcus aureus subsp aureus TW20, version 2.01. It holds 5 reactions and 4 genes.

- H2O + Sucrose 6-phosphate => D-Fructose + D-Glucose 6-phosphate in the cytosol. beta-fructofuranosidase (EC 3.2.1.26), no gene assigned. MetaNetX MNXR82862.
- H2O + Maltose => 2 D-glucose in the cytosol. Alpha-Glucosidase (EC 3.2.1.20), encoded by SATW20_RS08120. KEGG R00028; MetaNetX MNXR101350.
- H2O + Maltose 6-phosphate => D-Glucose 6-phosphate + D-glucose in the cytosol. maltose-6-phosphate hydrolase (EC 3.2.1.122), no gene assigned. MetaNetX MNXR93691.
- Acetyl-CoA + Maltose <=> Acetyl-maltose + CoA in the cytosol. maltose O-acetyltransferase (EC 2.3.1.79), encoded by SATW20_RS14725 or SATW20_RS00870. MetaNetX MNXR3392.
- H2O + alpha,alpha-Trehalose 6-phosphate => D-Glucose 6-phosphate + D-glucose in the cytosol. trehalose-6-phosphate hydrolase (EC 3.2.1.93), encoded by SATW20_RS02825. MetaNetX MNXR93690.

Genes: SATW20_RS08120, SATW20_RS14725, SATW20_RS00870, SATW20_RS02825